A KEGG organism pathway
Organism: Austwickia sp. Fred_18-Q3-R57-64_BATAC.85v2 (Prokaryotes > Bacteria > Actinomycetota > Austwickia) (part 3 of 3)
Projected from a reference pathway through KEGG orthologs, so not all of it need apply to this organism.

Further reactions
sn-Glycerol 3-phosphate <=> Glycerone phosphate. sn-Glycerol 3-phosphate + NADP+ <=> Glycerone phosphate + NADPH + H+ (R00844, EC 1.1.1.94). Catalysed by glycerol-3-phosphate dehydrogenase (NAD(P)+): IPK37_01150, IPK37_06770.
sn-Glycerol 3-phosphate <=> Glycerone phosphate. sn-Glycerol 3-phosphate + FAD <=> Glycerone phosphate + FADH2 (R00848, EC 1.1.5.3). Catalysed by glycerol-3-phosphate dehydrogenase: IPK37_18900.
D-Ribulose 5-phosphate <=> D-Xylulose 5-phosphate (R01529, EC 5.1.3.1). Catalysed by ribulose-phosphate 3-epimerase: rpe (IPK37_19320).
2-Polyprenyl-6-methoxy-1,4-benzoquinone <=> 2-Polyprenyl-3-methyl-6-methoxy-1,4-benzoquinone. 2-Polyprenyl-6-methoxy-1,4-benzoquinone + S-Adenosyl-L-methionine <=> 2-Polyprenyl-3-methyl-6-methoxy-1,4-benzoquinone + S-Adenosyl-L-homocysteine (R08774). Catalysed by demethylmenaquinone methyltransferase / 2-methoxy-6-polyprenyl-1,4-benzoquinol methylase: IPK37_12915.
D-Fructose 6-phosphate <=> D-Fructose 1,6-bisphosphate. ATP + D-Fructose 6-phosphate <=> ADP + D-Fructose 1,6-bisphosphate (R00756, EC 2.7.1.11). Catalysed by 6-phosphofructokinase 1: IPK37_03475.
D-Fructose 1,6-bisphosphate <=> Glycerone phosphate + D-Glyceraldehyde 3-phosphate (R01068, EC 4.1.2.13). Catalysed by fructose-bisphosphate aldolase, class II: IPK37_05475, fbaA (IPK37_10520).
D-Glyceraldehyde 3-phosphate <=> Glycerone phosphate (R01015, EC 5.3.1.1). Catalysed by triosephosphate isomerase (TIM): IPK37_17980.
D-Glyceraldehyde 3-phosphate <=> 3-Phospho-D-glyceroyl phosphate. D-Glyceraldehyde 3-phosphate + Orthophosphate + NAD+ <=> 3-Phospho-D-glyceroyl phosphate + NADH + H+ (R01061, EC 1.2.1.12). Catalysed by glyceraldehyde 3-phosphate dehydrogenase (phosphorylating): gap (IPK37_17990).
D-Glyceraldehyde 3-phosphate + D-Fructose 6-phosphate <=> D-Erythrose 4-phosphate + D-Xylulose 5-phosphate. D-Fructose 6-phosphate + D-Glyceraldehyde 3-phosphate <=> D-Erythrose 4-phosphate + D-Xylulose 5-phosphate (R01067, EC 2.2.1.1). Catalysed by transketolase: IPK37_07870, IPK37_17950.
D-Glyceraldehyde 3-phosphate + Sedoheptulose 7-phosphate <=> D-Xylulose 5-phosphate + D-Ribose 5-phosphate. Sedoheptulose 7-phosphate + D-Glyceraldehyde 3-phosphate <=> D-Ribose 5-phosphate + D-Xylulose 5-phosphate (R01641, EC 2.2.1.1). Catalysed by transketolase: IPK37_07870, IPK37_17950.
D-Ribose 5-phosphate <=> 5-Phospho-alpha-D-ribose 1-diphosphate. ATP + D-Ribose 5-phosphate <=> AMP + 5-Phospho-alpha-D-ribose 1-diphosphate (R01049, EC 2.7.6.1). Catalysed by ribose-phosphate pyrophosphokinase: IPK37_12620.
D-Ribose 5-phosphate <=> D-Ribulose 5-phosphate (R01056, EC 5.3.1.6). Catalysed by ribose 5-phosphate isomerase B: rpiB (IPK37_09545).
D-Glyceraldehyde 3-phosphate + Sedoheptulose 7-phosphate <=> D-Erythrose 4-phosphate + D-Fructose 6-phosphate. Sedoheptulose 7-phosphate + D-Glyceraldehyde 3-phosphate <=> D-Erythrose 4-phosphate + D-Fructose 6-phosphate (R08575, EC 2.2.1.2). Catalysed by transaldolase: IPK37_09415, tal (IPK37_17955).
D-Fructose 6-phosphate <=> D-Fructose 1,6-bisphosphate. Diphosphate + D-Fructose 6-phosphate <=> Orthophosphate + D-Fructose 1,6-bisphosphate (R00764, EC 2.7.1.90). Catalysed by diphosphate-dependent phosphofructokinase: IPK37_17165.
2-Oxoadipate <=> Glutaryl-CoA. 2-Oxoadipate + CoA + NAD+ <=> Glutaryl-CoA + CO2 + NADH + H+ (R01933, EC 1.2.1.-). Catalysed by dihydrolipoyl dehydrogenase: lpdA.
Indole <=> L-Tryptophan. L-Serine + Indole <=> L-Tryptophan + H2O (R00674, EC 4.2.1.20). Catalysed by tryptophan synthase alpha chain: IPK37_18305; tryptophan synthase beta chain: trpB; tryptophan synthase beta chain: IPK37_09975.
S-Adenosyl-L-methionine <=> S-Adenosylmethioninamine. S-Adenosyl-L-methionine + H+ <=> S-Adenosylmethioninamine + CO2 (R00178, EC 4.1.1.50). Catalysed by S-adenosylmethionine decarboxylase: speD (IPK37_06055).
L-Arginine <=> L-Citrulline. L-Arginine + H2O <=> L-Citrulline + Ammonia (R00552, EC 3.5.3.6). Catalysed by arginine deiminase: IPK37_08835.
Propanoyl-CoA <=> (S)-Methylmalonyl-CoA. ATP + Propanoyl-CoA + HCO3- <=> ADP + Orthophosphate + (S)-Methylmalonyl-CoA (R01859, EC 6.4.1.3). Catalysed by acetyl-CoA/propionyl-CoA/long-chain acyl-CoA carboxylase, biotin carboxylase, biotin carboxyl carrier protein: IPK37_02175; propionyl-CoA/long-chain acyl-CoA carboxylase carboxyl transferase subunit: IPK37_02115.
Prephenate <=> 3-(4-Hydroxyphenyl)pyruvate. Prephenate + NAD+ <=> 3-(4-Hydroxyphenyl)pyruvate + CO2 + NADH + H+ (R01728, EC 1.3.1.12). Catalysed by prephenate dehydrogenase: IPK37_17105.
Isocitrate <=> Oxalosuccinate. Isocitrate + NADP+ <=> Oxalosuccinate + NADPH + H+ (R01899, EC 1.1.1.42). Catalysed by isocitrate dehydrogenase: IPK37_02330.
Oxalosuccinate <=> 2-Oxoglutarate. Oxalosuccinate <=> 2-Oxoglutarate + CO2 (R00268, EC 1.1.1.42). Catalysed by isocitrate dehydrogenase: IPK37_02330.
(S)-Malate <=> Fumarate. (S)-Malate <=> Fumarate + H2O (R01082, EC 4.2.1.2). Catalysed by fumarate hydratase, class I: IPK37_13485.
D-Glucose 1-phosphate <=> alpha-D-Glucose 6-phosphate (R00959, EC 5.4.2.2). Catalysed by phosphoglucomutase: IPK37_01545.
alpha-D-Glucose 6-phosphate <=> beta-D-Glucose 6-phosphate (R02739, EC 5.1.3.15, 5.3.1.9). Catalysed by glucose-6-phosphate 1-epimerase: IPK37_07680; glucose-6-phosphate isomerase: pgi (IPK37_19435).
beta-D-Glucose 6-phosphate <=> D-Glucono-1,5-lactone 6-phosphate. beta-D-Glucose 6-phosphate + NADP+ <=> D-Glucono-1,5-lactone 6-phosphate + NADPH + H+ (R02736, EC 1.1.1.363, 1.1.1.49). Catalysed by glucose-6-phosphate 1-dehydrogenase: IPK37_17960.
D-Glucono-1,5-lactone 6-phosphate <=> 6-Phospho-D-gluconate. D-Glucono-1,5-lactone 6-phosphate + H2O <=> 6-Phospho-D-gluconate (R02035, EC 3.1.1.31). Catalysed by 6-phosphogluconolactonase: pgl (IPK37_16350).
6-Phospho-D-gluconate <=> D-Ribulose 5-phosphate. 6-Phospho-D-gluconate + NADP+ <=> D-Ribulose 5-phosphate + CO2 + NADPH + H+ (R01528, EC 1.1.1.44). Catalysed by 6-phosphogluconate dehydrogenase: gnd (IPK37_07140).
6-Phospho-D-gluconate <=> D-Ribulose 5-phosphate. 6-Phospho-D-gluconate + NAD+ <=> D-Ribulose 5-phosphate + CO2 + NADH + H+ (R10221, EC 1.1.1.343). Catalysed by 6-phosphogluconate dehydrogenase: gnd.
beta-D-Glucose 6-phosphate <=> D-Glucono-1,5-lactone 6-phosphate. beta-D-Glucose 6-phosphate + NAD+ <=> D-Glucono-1,5-lactone 6-phosphate + NADH + H+ (R10907, EC 1.1.1.363). Catalysed by glucose-6-phosphate 1-dehydrogenase: IPK37_17960.
alpha-D-Glucose 6-phosphate <=> beta-D-Fructose 6-phosphate (R02740, EC 5.3.1.9). Catalysed by glucose-6-phosphate isomerase: pgi.
alpha-D-Glucose 6-phosphate <=> D-Fructose 6-phosphate (R13199, EC 5.3.1.9). Catalysed by glucose-6-phosphate isomerase: pgi.
D-Glucose 1-phosphate <=> D-Glucose 6-phosphate (R08639, EC 5.4.2.2). Catalysed by phosphoglucomutase: IPK37_01545.
D-Glucose 6-phosphate <=> D-Glucose. ATP + D-Glucose <=> ADP + D-Glucose 6-phosphate (R00299, EC 2.7.1.2). Catalysed by glucokinase: IPK37_05465, IPK37_19020.
D-Gluconic acid <=> 6-Phospho-D-gluconate. ATP + D-Gluconic acid <=> ADP + 6-Phospho-D-gluconate (R01737, EC 2.7.1.12). Catalysed by gluconokinase: IPK37_08730.
D-Glucose 6-phosphate <=> D-Fructose 6-phosphate (R00771, EC 5.3.1.9). Catalysed by glucose-6-phosphate isomerase: pgi.
D-Glucose 6-phosphate <=> 1D-myo-Inositol 3-phosphate (R07324, EC 5.5.1.4). Catalysed by myo-inositol-1-phosphate synthase: IPK37_06985.
1D-myo-Inositol 3-phosphate <=> myo-Inositol. 1D-myo-Inositol 3-phosphate + H2O <=> myo-Inositol + Orthophosphate (R01187, EC 3.1.3.25). Catalysed by myo-inositol-1(or 4)-monophosphatase: IPK37_15980, IPK37_18790.
myo-Inositol <=> 2,4,6/3,5-Pentahydroxycyclohexanone. myo-Inositol + NAD+ <=> 2,4,6/3,5-Pentahydroxycyclohexanone + NADH + H+ (R01183, EC 1.1.1.18). Catalysed by myo-inositol 2-dehydrogenase / D-chiro-inositol 1-dehydrogenase: IPK37_05340, IPK37_09425, IPK37_12565.
Starch <=> D-Glucose 1-phosphate. Starch + Orthophosphate <=> Amylose + D-Glucose 1-phosphate (R02111, EC 2.4.1.1). Catalysed by glycogen phosphorylase: glgP (IPK37_01490), IPK37_11555; 4-alpha-glucanotransferase: malQ (IPK37_15370).
Starch <=> Maltose + Dextrin. Starch <=> Dextrin + Maltose (R02112, EC 3.2.1.1, 3.2.1.133). Catalysed by cyclomaltodextrinase / maltogenic alpha-amylase / neopullulanase: IPK37_02920; maltose alpha-D-glucosyltransferase / alpha-amylase: treS (IPK37_01500).
Maltodextrin <=> Maltose. Maltodextrin + H2O <=> Maltose (R11262, EC 3.2.1.1, 3.2.1.133). Catalysed by cyclomaltodextrinase / maltogenic alpha-amylase / neopullulanase: IPK37_02920; maltose alpha-D-glucosyltransferase / alpha-amylase: treS.
L-Homoserine <=> O-Succinyl-L-homoserine. Succinyl-CoA + L-Homoserine <=> CoA + O-Succinyl-L-homoserine (R01777, EC 2.3.1.46). Catalysed by homoserine O-succinyltransferase/O-acetyltransferase: metA (IPK37_09915).
O-Succinyl-L-homoserine <=> Succinate + L-Cystathionine. O-Succinyl-L-homoserine + L-Cysteine <=> L-Cystathionine + Succinate (R03260, EC 2.5.1.48). Catalysed by cystathionine gamma-synthase: metB (IPK37_05770).
Succinate <=> Succinyl-CoA. ATP + Succinate + CoA <=> ADP + Orthophosphate + Succinyl-CoA (R00405, EC 6.2.1.5). Catalysed by succinyl-CoA synthetase alpha subunit: sucD (IPK37_02520); succinyl-CoA synthetase beta subunit: sucC (IPK37_02525).
Succinate <=> Fumarate. Quinone + Succinate <=> Hydroquinone + Fumarate (R02164, EC 1.3.5.1). Catalysed by succinate dehydrogenase flavoprotein subunit: IPK37_12515; succinate dehydrogenase iron-sulfur subunit: IPK37_12520; succinate dehydrogenase cytochrome b subunit: IPK37_12510.
Succinate <=> Succinyl-CoA. Succinyl-CoA + Acetate <=> Acetyl-CoA + Succinate (R10343, EC 2.8.3.18). Catalysed by succinyl-CoA:acetate CoA-transferase: IPK37_18070.
L-Threonine <=> Glycine. L-Threonine <=> Glycine + Acetaldehyde (R00751, EC 4.1.2.48). Catalysed by threonine aldolase: IPK37_11850.
L-Threonine <=> 2-Oxobutanoate. L-Threonine <=> 2-Oxobutanoate + Ammonia (R00996, EC 4.3.1.19). Catalysed by threonine dehydratase: ilvA.
gamma-Carotene <=> Chlorobactene. gamma-Carotene + 2 Acceptor <=> Chlorobactene + 2 Reduced acceptor (R07541, EC 1.3.99.39). Catalysed by carotenoid phi-ring synthase / carotenoid chi-ring synthase: IPK37_07920.
Penicillin <=> 6-Aminopenicillanate. Penicillin + H2O <=> Carboxylate + 6-Aminopenicillanate (R02170, EC 3.5.1.11). Catalysed by penicillin G amidase: IPK37_08075.
Fe-coproporphyrin III <=> Coproporphyrin III. Fe-coproporphyrin III + 2 H+ <=> Coproporphyrin III + Fe2+ (R11329, EC 4.99.1.9). Catalysed by protoporphyrin/coproporphyrin ferrochelatase: IPK37_18795.
Aminofructose 6-phosphate <=> Iminoerythrose 4-phosphate. Aminofructose 6-phosphate + D-Ribose 5-phosphate <=> Iminoerythrose 4-phosphate + Sedoheptulose 7-phosphate (R06590, EC 2.2.1.1). Catalysed by transketolase: IPK37_07870, IPK37_17950.
AMP <=> ADP. ATP + AMP <=> 2 ADP (R00127, EC 2.7.4.3). Catalysed by adenylate kinase: IPK37_13395.
IMP <=> 1-(5'-Phosphoribosyl)-5-formamido-4-imidazolecarboxamide. IMP + H2O <=> 1-(5'-Phosphoribosyl)-5-formamido-4-imidazolecarboxamide (R01127, EC 3.5.4.10). Catalysed by phosphoribosylaminoimidazolecarboxamide formyltransferase / IMP cyclohydrolase: purH (IPK37_02405).
IMP <=> Xanthosine 5'-phosphate. IMP + NAD+ + H2O <=> Xanthosine 5'-phosphate + NADH + H+ (R01130, EC 1.1.1.205). Catalysed by IMP dehydrogenase: IPK37_02700, guaB (IPK37_02710).
Xanthosine 5'-phosphate <=> Xanthine. Xanthosine 5'-phosphate + Diphosphate <=> Xanthine + 5-Phospho-alpha-D-ribose 1-diphosphate (R02142, EC 2.4.2.8). Catalysed by hypoxanthine phosphoribosyltransferase: hpt (IPK37_03210).
Xanthosine 5'-phosphate <=> Xanthosine. Xanthosine 5'-phosphate + H2O <=> Xanthosine + Orthophosphate (R02719, EC 3.1.3.5). Catalysed by 5'-nucleotidase: IPK37_11160; 5'-nucleotidase: IPK37_08965.
Xanthosine <=> Xanthine. Xanthosine + Orthophosphate <=> Xanthine + alpha-D-Ribose 1-phosphate (R02297, EC 2.4.2.1). Catalysed by purine-nucleoside phosphorylase: IPK37_02190; purine-nucleoside phosphorylase: deoD (IPK37_09750).
L-Asparagine <=> L-Aspartate. L-Asparagine + H2O <=> L-Aspartate + Ammonia (R00485, EC 3.5.1.1). Catalysed by L-asparaginase: IPK37_13050.
Sulfate <=> Adenylyl sulfate. ATP + Sulfate <=> Diphosphate + Adenylyl sulfate (R00529, EC 2.7.7.4). Catalysed by sulfate adenylyltransferase subunit 1: IPK37_04915; sulfate adenylyltransferase subunit 2: IPK37_04920.
L-Asparagine <=> L-Aspartate. ATP + L-Aspartate + L-Glutamine + H2O <=> AMP + Diphosphate + L-Asparagine + L-Glutamate (R00578, EC 6.3.5.4). Catalysed by asparagine synthase (glutamine-hydrolysing): asnB (IPK37_01365), IPK37_06265.
N-Acetylornithine <=> L-Ornithine. N-Acetylornithine + H2O <=> Acetate + L-Ornithine (R00669, EC 3.5.1.16). Catalysed by acetylornithine deacetylase: argE (IPK37_02260).
(S)-Lactate <=> Pyruvate. (S)-Lactate + NAD+ <=> Pyruvate + NADH + H+ (R00703, EC 1.1.1.27). Catalysed by L-lactate dehydrogenase: IPK37_05255.
Ethanol <=> Acetaldehyde. Ethanol + NADP+ <=> Acetaldehyde + NADPH + H+ (R00746, EC 1.1.1.2). Catalysed by alcohol dehydrogenase (NADP+): IPK37_05060.
Ethanol <=> Acetaldehyde. Ethanol + NAD+ <=> Acetaldehyde + NADH + H+ (R00754, EC 1.1.1.1). Catalysed by alcohol dehydrogenase: IPK37_17830; alcohol dehydrogenase, propanol-preferring: IPK37_17830, adhP (IPK37_19430).
5-Phosphoribosylamine <=> 5-Phospho-alpha-D-ribose 1-diphosphate. 5-Phosphoribosylamine + Diphosphate + L-Glutamate <=> L-Glutamine + 5-Phospho-alpha-D-ribose 1-diphosphate + H2O (R01072, EC 2.4.2.14). Catalysed by amidophosphoribosyltransferase: IPK37_10685.
L-Leucine <=> 4-Methyl-2-oxopentanoate. L-Leucine + H2O + NAD+ <=> 4-Methyl-2-oxopentanoate + Ammonia + NADH + H+ (R01088, EC 1.4.1.9). Catalysed by leucine dehydrogenase: IPK37_07415.
L-Leucine <=> 4-Methyl-2-oxopentanoate. L-Leucine + 2-Oxoglutarate <=> 4-Methyl-2-oxopentanoate + L-Glutamate (R01090, EC 2.6.1.42). Catalysed by branched-chain amino acid aminotransferase: IPK37_01240.
Butanoyl-CoA <=> Crotonoyl-CoA. Butanoyl-CoA + FAD <=> FADH2 + Crotonoyl-CoA (R01175, EC 1.3.8.7). Catalysed by acyl-CoA dehydrogenase: IPK37_18080.
beta-D-Glucose <=> beta-D-Glucose 6-phosphate. ATP + beta-D-Glucose <=> ADP + beta-D-Glucose 6-phosphate (R01600, EC 2.7.1.2). Catalysed by glucokinase: IPK37_05465, IPK37_19020.
beta-D-Glucose <=> beta-D-Glucose 6-phosphate. Polyphosphate + beta-D-Glucose <=> Polyphosphate + beta-D-Glucose 6-phosphate (R02187, EC 2.7.1.63). Catalysed by polyphosphate glucokinase: IPK37_18485.
Apo-[acyl-carrier protein] <=> Acyl-carrier protein. CoA + Apo-[acyl-carrier protein] <=> Adenosine 3',5'-bisphosphate + Acyl-carrier protein (R01625, EC 2.7.8.7). Catalysed by holo-[acyl-carrier protein] synthase: IPK37_12835.
alpha-D-Glucose <=> alpha-D-Glucose 6-phosphate. ATP + alpha-D-Glucose <=> ADP + alpha-D-Glucose 6-phosphate (R01786, EC 2.7.1.2). Catalysed by glucokinase: IPK37_05465, IPK37_19020.
alpha-D-Glucose <=> alpha-D-Glucose 6-phosphate. Polyphosphate + alpha-D-Glucose <=> Polyphosphate + alpha-D-Glucose 6-phosphate (R02189, EC 2.7.1.63). Catalysed by polyphosphate glucokinase: IPK37_18485.
N-Acetylornithine <=> N-Acetyl-L-glutamate 5-semialdehyde. N-Acetylornithine + 2-Oxoglutarate <=> N-Acetyl-L-glutamate 5-semialdehyde + L-Glutamate (R02283, EC 2.6.1.11). Catalysed by acetylornithine/N-succinyldiaminopimelate aminotransferase: IPK37_00045.
Prunasin <=> Mandelonitrile. Prunasin + H2O <=> Mandelonitrile + D-Glucose (R02558, EC 3.2.1.21). Catalysed by beta-glucosidase: IPK37_12900.
Long-chain acyl-CoA <=> Long-chain alcohol. Long-chain acyl-CoA + 2 NADPH + 2 H+ <=> Long-chain alcohol + 2 NADP+ + CoA (R10104, EC 1.2.1.84). Catalysed by alcohol-forming fatty acyl-CoA reductase: IPK37_00195.
Long-chain alcohol <=> Wax ester. Long-chain acyl-CoA + Long-chain alcohol <=> CoA + Wax ester (R13459, EC 2.3.1.75). Catalysed by wax synthase / diacylglycerol O-acyltransferase: IPK37_09275, IPK37_14615.
Prunasin <=> Amygdalin. Prunasin + D-Glucose <=> Amygdalin + H2O (R02985, EC 3.2.1.21). Catalysed by beta-glucosidase: IPK37_12900.
(S)-3-Hydroxybutanoyl-CoA <=> Crotonoyl-CoA. (S)-3-Hydroxybutanoyl-CoA <=> Crotonoyl-CoA + H2O (R03026, EC 4.2.1.17). Catalysed by enoyl-CoA hydratase: IPK37_01475, IPK37_14180.
(S)-2-Methylbutanoyl-CoA <=> 2-Methylbut-2-enoyl-CoA. (S)-2-Methylbutanoyl-CoA + Acceptor <=> 2-Methylbut-2-enoyl-CoA + Reduced acceptor (R03172, EC 1.3.8.5, 1.3.8.7). Catalysed by acyl-CoA dehydrogenase: IPK37_18080; short-chain 2-methylacyl-CoA dehydrogenase: IPK37_02155.
Links (S)-2-Methylbutanoyl-CoA and CoA. (S)-2-Methylbutanoyl-CoA + Enzyme N6-(dihydrolipoyl)lysine <=> CoA + [Dihydrolipoyllysine-residue (2-methylpropanoyl)transferase] S-(2-methylbutanoyl)dihydrolipoyllysine (R03174, EC 2.3.1.168). Catalysed by 2-oxoisovalerate dehydrogenase E2 component (dihydrolipoyl transacylase): IPK37_04680, IPK37_09055.
5-Phosphoribosylamine <=> 5'-Phosphoribosylglycinamide. ATP + 5-Phosphoribosylamine + Glycine <=> ADP + Orthophosphate + 5'-Phosphoribosylglycinamide (R04144, EC 6.3.4.13). Catalysed by phosphoribosylamine---glycine ligase: purD (IPK37_10590).
5'-Phosphoribosylglycinamide <=> 5'-Phosphoribosyl-N-formylglycinamide. 10-Formyltetrahydrofolate + 5'-Phosphoribosylglycinamide <=> Tetrahydrofolate + 5'-Phosphoribosyl-N-formylglycinamide (R04325, EC 2.1.2.2). Catalysed by phosphoribosylglycinamide formyltransferase 1: IPK37_02410.
5'-Phosphoribosyl-N-formylglycinamide <=> 2-(Formamido)-N1-(5'-phosphoribosyl)acetamidine. ATP + 5'-Phosphoribosyl-N-formylglycinamide + L-Glutamine + H2O <=> ADP + Orthophosphate + 2-(Formamido)-N1-(5'-phosphoribosyl)acetamidine + L-Glutamate (R04463, EC 6.3.5.3). Catalysed by phosphoribosylformylglycinamidine synthase subunit PurS: purS (IPK37_10605); phosphoribosylformylglycinamidine synthase subunit PurQ / glutaminase: purQ; phosphoribosylformylglycinamidine synthase subunit PurL: purL (IPK37_10615).
2-(Formamido)-N1-(5'-phosphoribosyl)acetamidine <=> Aminoimidazole ribotide. ATP + 2-(Formamido)-N1-(5'-phosphoribosyl)acetamidine <=> ADP + Orthophosphate + Aminoimidazole ribotide (R04208, EC 6.3.3.1). Catalysed by phosphoribosylformylglycinamidine cyclo-ligase: IPK37_10690.
Aminoimidazole ribotide <=> 5-Carboxyamino-1-(5-phospho-D-ribosyl)imidazole. ATP + Aminoimidazole ribotide + HCO3- <=> ADP + Orthophosphate + 5-Carboxyamino-1-(5-phospho-D-ribosyl)imidazole (R07404, EC 6.3.4.18). Catalysed by 5-(carboxyamino)imidazole ribonucleotide synthase: IPK37_02085.
5-Carboxyamino-1-(5-phospho-D-ribosyl)imidazole <=> 1-(5-Phospho-D-ribosyl)-5-amino-4-imidazolecarboxylate (R07405, EC 5.4.99.18). Catalysed by 5-(carboxyamino)imidazole ribonucleotide mutase: purE (IPK37_02080).
1-(5-Phospho-D-ribosyl)-5-amino-4-imidazolecarboxylate <=> 1-(5'-Phosphoribosyl)-5-amino-4-(N-succinocarboxamide)-imidazole. ATP + 1-(5-Phospho-D-ribosyl)-5-amino-4-imidazolecarboxylate + L-Aspartate <=> ADP + Orthophosphate + 1-(5'-Phosphoribosyl)-5-amino-4-(N-succinocarboxamide)-imidazole (R04591, EC 6.3.2.6). Catalysed by phosphoribosylaminoimidazole-succinocarboxamide synthase: IPK37_10595.
1-(5'-Phosphoribosyl)-5-amino-4-(N-succinocarboxamide)-imidazole <=> 1-(5'-Phosphoribosyl)-5-amino-4-imidazolecarboxamide. 1-(5'-Phosphoribosyl)-5-amino-4-(N-succinocarboxamide)-imidazole <=> Fumarate + 1-(5'-Phosphoribosyl)-5-amino-4-imidazolecarboxamide (R04559, EC 4.3.2.2). Catalysed by adenylosuccinate lyase: purB (IPK37_08795).
1-(5'-Phosphoribosyl)-5-amino-4-imidazolecarboxamide <=> 1-(5'-Phosphoribosyl)-5-formamido-4-imidazolecarboxamide. 10-Formyltetrahydrofolate + 1-(5'-Phosphoribosyl)-5-amino-4-imidazolecarboxamide <=> Tetrahydrofolate + 1-(5'-Phosphoribosyl)-5-formamido-4-imidazolecarboxamide (R04560, EC 2.1.2.3). Catalysed by phosphoribosylaminoimidazolecarboxamide formyltransferase / IMP cyclohydrolase: purH.
(2S,3S)-3-Hydroxy-2-methylbutanoyl-CoA <=> 2-Methylbut-2-enoyl-CoA. (2S,3S)-3-Hydroxy-2-methylbutanoyl-CoA <=> 2-Methylbut-2-enoyl-CoA + H2O (R04204, EC 4.2.1.17). Catalysed by enoyl-CoA hydratase: IPK37_01475, IPK37_14180.
2-Octaprenyl-6-methoxy-1,4-benzoquinone <=> 2-Octaprenyl-3-methyl-6-methoxy-1,4-benzoquinone. 2-Octaprenyl-6-methoxy-1,4-benzoquinone + S-Adenosyl-L-methionine <=> 2-Octaprenyl-3-methyl-6-methoxy-1,4-benzoquinone + S-Adenosyl-L-homocysteine (R04990). Catalysed by demethylmenaquinone methyltransferase / 2-methoxy-6-polyprenyl-1,4-benzoquinol methylase: IPK37_12915.
Very-long-chain acyl-CoA <=> Very-long-chain alpha-carboxyacyl-CoA. ATP + Very-long-chain acyl-CoA + HCO3- <=> ADP + Orthophosphate + Very-long-chain alpha-carboxyacyl-CoA (R13256, EC 6.4.1.-). Catalysed by acetyl-CoA/propionyl-CoA/long-chain acyl-CoA carboxylase, biotin carboxylase, biotin carboxyl carrier protein: IPK37_02175; propionyl-CoA/long-chain acyl-CoA carboxylase carboxyl transferase subunit: IPK37_02115.
Links Very-long-chain acyl-[acyl-carrier protein] and Very-long-chain trans-2-enoyl-[acyl-carrier protein]. Very-long-chain acyl-[acyl-carrier protein] + NAD+ <=> Very-long-chain trans-2-enoyl-[acyl-carrier protein] + NADH + H+ (R13265, EC 1.3.1.118). Catalysed by meromycolic acid enoyl-[acyl-carrier protein] reductase: fabI.
Links Sinigrin and Sinigrin-6-phosphate. Sinigrin + Protein N(pi)-phospho-L-histidine <=> Sinigrin-6-phosphate + Protein histidine (R13791, EC 2.7.1.-). Catalysed by beta-glucoside PTS system EIICBA component: IPK37_14310.
UDP-glucose <=> D-Glucose 1-phosphate. UTP + D-Glucose 1-phosphate <=> Diphosphate + UDP-glucose (R00289, EC 2.7.7.9). Catalysed by UTP--glucose-1-phosphate uridylyltransferase: IPK37_04850.
UDP-glucose <=> Amylose. UDP-glucose + Amylose <=> UDP + Amylose (R00292, EC 2.4.1.11). Catalysed by glycogen synthase: IPK37_06830.
D-Fructose <=> D-Fructose 6-phosphate. ATP + D-Fructose <=> ADP + D-Fructose 6-phosphate (R00760, EC 2.7.1.4). Catalysed by fructokinase: IPK37_08060.
Sucrose <=> D-Fructose. Sucrose + H2O <=> D-Fructose + D-Glucose (R00801, EC 3.2.1.20, 3.2.1.26). Catalysed by alpha-glucosidase: IPK37_15355; beta-fructofuranosidase: IPK37_10540.
alpha,alpha'-Trehalose 6-phosphate <=> alpha,alpha-Trehalose. alpha,alpha'-Trehalose 6-phosphate + H2O <=> alpha,alpha-Trehalose + Orthophosphate (R02778, EC 3.1.3.12). Catalysed by trehalose 6-phosphate phosphatase: otsB (IPK37_11335).
(S)-3-Methyl-2-oxopentanoic acid + Enzyme N6-(lipoyl)lysine <=> [Dihydrolipoyllysine-residue (2-methylpropanoyl)transferase] S-(2-methylbutanoyl)dihydrolipoyllysine + CO2 (R04225, EC 1.2.4.4). Catalysed by 2-oxoisovalerate dehydrogenase E1 component subunit alpha: pdhA (IPK37_04690), pdhA (IPK37_09065); 2-oxoisovalerate dehydrogenase E1 component subunit beta: IPK37_04685, IPK37_09060.
Enzyme N6-(dihydrolipoyl)lysine + NAD+ <=> Enzyme N6-(lipoyl)lysine + NADH + H+ (R07618, EC 1.8.1.4). Catalysed by dihydrolipoyl dehydrogenase: lpdA.
Long-chain acyl-[acyl-carrier protein] + NAD+ <=> Long-chain trans-2-enoyl-[acyl-carrier protein] + NADH + H+ (R13261, EC 1.3.1.118). Catalysed by meromycolic acid enoyl-[acyl-carrier protein] reductase: fabI.

Other genes on the map
IPK37_08960: pyruvate, phosphate dikinase [K01006; EC 2.7.9.1]

The pathway described above: Biosynthesis of secondary metabolites - Austwickia sp. Fred_18-Q3-R57-64_BATAC.85v2
KEGG pathway aus01110

Modules complete in this genome
Valine/isoleucine biosynthesis, pyruvate => valine / 2-oxobutanoate => isoleucine (M00019)
Cysteine biosynthesis, serine => cysteine (M00021)
Shikimate pathway, phosphoenolpyruvate + erythrose-4P => chorismate (M00022)
C10-C20 isoprenoid biosynthesis, bacteria (M00364)
C10-C20 isoprenoid biosynthesis, archaea (M00365)
Histidine biosynthesis, PRPP => histidine (M00026)
Pantothenate biosynthesis, valine/L-aspartate => pantothenate (M00119)
Threonine biosynthesis, aspartate => homoserine => threonine (M00018)
C5 isoprenoid biosynthesis, non-mevalonate pathway (M00096)
Leucine biosynthesis, 2-oxoisovalerate => 2-oxoisocaproate (M00432)

Related pathways
Glycolysis / Gluconeogenesis; Citrate cycle (TCA cycle); Pentose phosphate pathway; Ascorbate and aldarate metabolism; Ubiquinone and other terpenoid-quinone biosynthesis; Arginine biosynthesis; Purine metabolism; Alanine, aspartate and glutamate metabolism; Glycine, serine and threonine metabolism; Monobactam biosynthesis; Cysteine and methionine metabolism; Valine, leucine and isoleucine degradation; Valine, leucine and isoleucine biosynthesis; Lysine biosynthesis; Carbapenem biosynthesis; Histidine metabolism; Tryptophan metabolism; Phenylalanine, tyrosine and tryptophan biosynthesis; Novobiocin biosynthesis; Cyanoamino acid metabolism; Starch and sucrose metabolism; Streptomycin biosynthesis; Glycerophospholipid metabolism; alpha-Linolenic acid metabolism; Glyoxylate and dicarboxylate metabolism; Butanoate metabolism; Riboflavin metabolism; Pantothenate and CoA biosynthesis; Porphyrin metabolism; Terpenoid backbone biosynthesis; Carotenoid biosynthesis; Biosynthesis of various plant secondary metabolites; Biosynthesis of enediyne antibiotics
